Porphyrin and chlorophyll metabolism in Lactobacillus plantarum (strain ST-III)
Subsystem of Path2Models BMID000000141441, a genome-scale metabolic model of Lactobacillus plantarum (strain ST-III). It holds 2 reactions and 2 genes.
The model assigns no subsystems; reactions are grouped by the KEGG pathway of their KEGG reaction, so a group may be only a fragment of its pathway. Arrows are two-way because the pipeline did not curate directions.

1. L-glutamate:tRNA(Glu) ligase (AMP-forming) (MNXR48752_i), EC 6.1.1.17, 6.1.1.24
   ATP + L-glutamate + tRNA(Glu) <=> diphosphate(3-) + AMP + L-glutamyl-tRNA(Glu)  (intracellular)
   Genes: LPST_C0508

2. protoheme ferro-lyase (protoporphyrin-forming) (MNXR55401_i), EC 4.99.1.1
   2 H(+) + heme b <=> Fe(2+) + Protoporphyrin  (intracellular)
   Genes: LPST_C1049